Pathway: 2-Oxocarboxylic acid metabolism - Aspergillus flavus
KEGG pathway afv01210
Organism: Aspergillus flavus (Eukaryotes > Fungi > Ascomycetes > Eurotiomycetes)
Derived from the reference map by orthology, which does not show that the pathway is active here.
Class: Pathway map

2-Oxocarboxylic acids, also called 2-oxo acids and alpha-keto acids, are the most elementary set of metabolites that includes pyruvate (2-oxopropanoate), 2-oxobutanoate, oxaloacetate (2-oxosuccinate) and 2-oxoglutarate. This diagram illustrates the architecture of chain extension and modification reaction modules for 2-oxocarboxylic acids. The chain extension module RM001 is a tricarboxylic pathway where acetyl-CoA derived carbon is used to extend the chain length by one. The chain modification modules RM002 (including RM032) and RM033, together with a reductive amination step (RC00006 or RC00036), generate basic and branched-chain amino acids, respectively. The modification module RM030 is used in the biosynthesis of glucosinolates, a class of plant secondary metabolites, for conversion to oxime followed by addition of thio-glucose moiety. Furthermore, the chain extension from 2-oxoadipate to 2-oxosuberate is followed by coenzyme B biosynthesis in methonogenic archaea.

Valine/isoleucine biosynthesis, pyruvate => valine / 2-oxobutanoate => isoleucine (module M00019, complete in this genome):
(1) Pyruvate => (S)-2-Acetolactate. (S)-2-Acetolactate + CO2 <=> 2 Pyruvate (R00226, EC 2.2.1.6). Catalysed by acetolactate synthase I/II/III large subunit: AFLA_001120, AFLA_004860, AFLA_011419; acetolactate synthase I/III small subunit: AFLA_007206.
(2) (S)-2-Acetolactate <=> 3-Hydroxy-3-methyl-2-oxobutanoic acid (R05071, EC 1.1.1.86). Catalysed by ketol-acid reductoisomerase: AFLA_005087.
(3) 3-Hydroxy-3-methyl-2-oxobutanoic acid => (R)-2,3-Dihydroxy-3-methylbutanoate. (R)-2,3-Dihydroxy-3-methylbutanoate + NADP+ <=> 3-Hydroxy-3-methyl-2-oxobutanoic acid + NADPH + H+ (R04440, EC 1.1.1.86). Catalysed by ketol-acid reductoisomerase: AFLA_005087.
* Alternative to steps 2-3: (S)-2-Acetolactate => (R)-2,3-Dihydroxy-3-methylbutanoate. (R)-2,3-Dihydroxy-3-methylbutanoate + NADP+ <=> (S)-2-Acetolactate + NADPH + H+ (R04439, EC 1.1.1.86). Catalysed by ketol-acid reductoisomerase: AFLA_005087.
(4) (R)-2,3-Dihydroxy-3-methylbutanoate => 3-Methyl-2-oxobutanoic acid. (R)-2,3-Dihydroxy-3-methylbutanoate <=> 3-Methyl-2-oxobutanoic acid + H2O (R04441, EC 4.2.1.9). Catalysed by dihydroxy-acid dehydratase: AFLA_002611, AFLA_006492, AFLA_010946.
(5) 3-Methyl-2-oxobutanoic acid <=> L-Valine. L-Valine + 2-Oxoglutarate <=> 3-Methyl-2-oxobutanoic acid + L-Glutamate (R01214, EC 2.6.1.42). Catalysed by branched-chain amino acid aminotransferase: AFLA_003756, AFLA_006488, AFLA_007331, AFLA_007406, AFLA_007995.
(6) New starting compound: 2-Oxobutanoate => (S)-2-Aceto-2-hydroxybutanoate. Pyruvate + 2-Oxobutanoate <=> (S)-2-Aceto-2-hydroxybutanoate + CO2 (R08648, EC 2.2.1.6). Catalysed by acetolactate synthase I/II/III large subunit: AFLA_001120, AFLA_004860, AFLA_011419; acetolactate synthase I/III small subunit: AFLA_007206.
(7) (S)-2-Aceto-2-hydroxybutanoate <=> (R)-3-Hydroxy-3-methyl-2-oxopentanoate (R05069, EC 1.1.1.86). Catalysed by ketol-acid reductoisomerase: AFLA_005087.
(8) (R)-3-Hydroxy-3-methyl-2-oxopentanoate => (R)-2,3-Dihydroxy-3-methylpentanoate. (R)-2,3-Dihydroxy-3-methylpentanoate + NADP+ <=> (R)-3-Hydroxy-3-methyl-2-oxopentanoate + NADPH + H+ (R05068, EC 1.1.1.86). Catalysed by ketol-acid reductoisomerase: AFLA_005087.
(9) (R)-2,3-Dihydroxy-3-methylpentanoate => (S)-3-Methyl-2-oxopentanoic acid. (R)-2,3-Dihydroxy-3-methylpentanoate <=> (S)-3-Methyl-2-oxopentanoic acid + H2O (R05070, EC 4.2.1.9). Catalysed by dihydroxy-acid dehydratase: AFLA_002611, AFLA_006492, AFLA_010946.
(10) (S)-3-Methyl-2-oxopentanoic acid <=> L-Isoleucine. L-Isoleucine + 2-Oxoglutarate <=> (S)-3-Methyl-2-oxopentanoic acid + L-Glutamate (R02199, EC 2.6.1.42). Catalysed by branched-chain amino acid aminotransferase: AFLA_003756, AFLA_006488, AFLA_007331, AFLA_007406, AFLA_007995.

Citrate cycle, first carbon oxidation, oxaloacetate => 2-oxoglutarate (module M00010, complete in this genome):
(1) Oxaloacetate + Acetyl-CoA => Citrate. Citrate + CoA <=> Acetyl-CoA + H2O + Oxaloacetate (R00351, EC 2.3.3.1). Catalysed by citrate synthase: AFLA_002030, AFLA_012061, AFLA_013716.
(2) Citrate => Isocitrate. Citrate <=> cis-Aconitate + H2O (R01325, EC 4.2.1.3). Catalysed by aconitate hydratase: AFLA_001278, AFLA_002821. Then: Isocitrate <=> cis-Aconitate + H2O (R01900, EC 4.2.1.3). Catalysed by aconitate hydratase: AFLA_001278, AFLA_002821. Alternatively: Citrate <=> Isocitrate (R01324, EC 4.2.1.3). Catalysed by aconitate hydratase: AFLA_001278, AFLA_002821.
(3) Isocitrate => 2-Oxoglutarate. Isocitrate + NADP+ <=> Oxalosuccinate + NADPH + H+ (R01899, EC 1.1.1.42). Catalysed by isocitrate dehydrogenase: AFLA_004223. Then: Oxalosuccinate <=> 2-Oxoglutarate + CO2 (R00268, EC 1.1.1.42). Catalysed by isocitrate dehydrogenase: AFLA_004223. Alternatively: Isocitrate + NADP+ <=> 2-Oxoglutarate + CO2 + NADPH + H+ (R00267, EC 1.1.1.42). Catalysed by isocitrate dehydrogenase: AFLA_004223. Alternatively: Isocitrate + NAD+ <=> 2-Oxoglutarate + CO2 + NADH + H+ (R00709, EC 1.1.1.41). Catalysed by isocitrate dehydrogenase (NAD+): AFLA_001687, AFLA_002351.

Ornithine biosynthesis, glutamate => ornithine (module M00028, complete in this genome):
(1) L-Glutamate => N-Acetyl-L-glutamate. Acetyl-CoA + L-Glutamate <=> CoA + N-Acetyl-L-glutamate (R00259, EC 2.3.1.1). Catalysed by amino-acid N-acetyltransferase: AFLA_005780; glutamate N-acetyltransferase / amino-acid N-acetyltransferase: AFLA_005245.
(2) N-Acetyl-L-glutamate => N-Acetyl-L-glutamate 5-phosphate. ATP + N-Acetyl-L-glutamate <=> ADP + N-Acetyl-L-glutamate 5-phosphate (R02649, EC 2.7.2.8). Catalysed by N-acetyl-gamma-glutamyl-phosphate reductase / acetylglutamate kinase: AFLA_002149.
(3) N-Acetyl-L-glutamate 5-phosphate => N-Acetyl-L-glutamate 5-semialdehyde. N-Acetyl-L-glutamate 5-semialdehyde + Orthophosphate + NADP+ <=> N-Acetyl-L-glutamate 5-phosphate + NADPH + H+ (R03443, EC 1.2.1.38). Catalysed by N-acetyl-gamma-glutamyl-phosphate reductase / acetylglutamate kinase: AFLA_002149.
(4) N-Acetyl-L-glutamate 5-semialdehyde => N-Acetylornithine. N-Acetylornithine + 2-Oxoglutarate <=> N-Acetyl-L-glutamate 5-semialdehyde + L-Glutamate (R02283, EC 2.6.1.11). Catalysed by acetylornithine aminotransferase: AFLA_005888.
(5) N-Acetylornithine => L-Ornithine. N-Acetylornithine + H2O <=> Acetate + L-Ornithine (R00669, EC 3.5.1.16). Catalysed by acetylornithine deacetylase: AFLA_001639, AFLA_011420. Alternatively: N-Acetylornithine + L-Glutamate <=> L-Ornithine + N-Acetyl-L-glutamate (R02282, EC 2.3.1.35). Catalysed by glutamate N-acetyltransferase / amino-acid N-acetyltransferase: AFLA_005245.

Lysine biosynthesis, 2-oxoglutarate => 2-oxoadipate (module M00433, complete in this genome):
(1) 2-Oxoglutarate + Acetyl-CoA => (R)-2-Hydroxybutane-1,2,4-tricarboxylate. Acetyl-CoA + H2O + 2-Oxoglutarate <=> (R)-2-Hydroxybutane-1,2,4-tricarboxylate + CoA (R00271, EC 2.3.3.14). Catalysed by homocitrate synthase: AFLA_000502, AFLA_009184.
(2) (R)-2-Hydroxybutane-1,2,4-tricarboxylate => (Z)-But-1-ene-1,2,4-tricarboxylate. (R)-2-Hydroxybutane-1,2,4-tricarboxylate <=> (Z)-But-1-ene-1,2,4-tricarboxylate + H2O (R03444, EC 4.2.1.-). Catalysed by homoaconitase: AFLA_012598.
(3) (Z)-But-1-ene-1,2,4-tricarboxylate => Homoisocitrate. Homoisocitrate <=> (Z)-But-1-ene-1,2,4-tricarboxylate + H2O (R04371, EC 4.2.1.36). Catalysed by homoaconitate hydratase: AFLA_004530.
(4) Homoisocitrate => 2-Oxoadipate. Homoisocitrate + NAD+ <=> 2-Oxoadipate + CO2 + NADH + H+ (R01934, EC 1.1.1.87). Catalysed by homoisocitrate dehydrogenase: AFLA_004390.

Leucine biosynthesis, 2-oxoisovalerate => 2-oxoisocaproate (module M00432, complete in this genome):
(1) 3-Methyl-2-oxobutanoic acid + Acetyl-CoA => alpha-Isopropylmalate. alpha-Isopropylmalate + CoA <=> Acetyl-CoA + 3-Methyl-2-oxobutanoic acid + H2O (R01213, EC 2.3.3.13). Catalysed by 2-isopropylmalate synthase: AFLA_004047.
(2) alpha-Isopropylmalate => (2R,3S)-3-Isopropylmalate. alpha-Isopropylmalate <=> 2-Isopropylmaleate + H2O (R03968, EC 4.2.1.33). Catalysed by 3-isopropylmalate dehydratase: AFLA_005752. Then: (2R,3S)-3-Isopropylmalate <=> 2-Isopropylmaleate + H2O (R04001, EC 4.2.1.33). Catalysed by 3-isopropylmalate dehydratase: AFLA_005752.
(3) (2R,3S)-3-Isopropylmalate => 4-Methyl-2-oxopentanoate. (2R,3S)-3-Isopropylmalate + NAD+ <=> (2S)-2-Isopropyl-3-oxosuccinate + NADH + H+ (R04426, EC 1.1.1.85). Catalysed by 3-isopropylmalate dehydrogenase: AFLA_003954, AFLA_013201. Then: 4-Methyl-2-oxopentanoate + CO2 <=> (2S)-2-Isopropyl-3-oxosuccinate (R01652). Non-enzymatic.

Further reactions:
* D-erythro-3-Methylmalate => 2-Oxobutanoate. 2-Oxobutanoate + CO2 + NADH + H+ <=> D-erythro-3-Methylmalate + NAD+ (R00994, EC 1.1.1.85). Catalysed by 3-isopropylmalate dehydrogenase: AFLA_003954, AFLA_013201.
* L-Aspartate => 4-Phospho-L-aspartate. ATP + L-Aspartate <=> ADP + 4-Phospho-L-aspartate (R00480, EC 2.7.2.4). Catalysed by aspartate kinase: AFLA_010667.
* 4-Phospho-L-aspartate => L-Aspartate 4-semialdehyde. L-Aspartate 4-semialdehyde + Orthophosphate + NADP+ <=> 4-Phospho-L-aspartate + NADPH + H+ (R02291, EC 1.2.1.11). Catalysed by aspartate-semialdehyde dehydrogenase: AFLA_010352.
* 2-Oxoglutarate <=> L-Glutamate. L-Alanine + 2-Oxoglutarate <=> Pyruvate + L-Glutamate (R00258, EC 2.6.1.2). Catalysed by alanine transaminase: AFLA_001523.
* Links 2-Oxoglutarate + L-Phenylalanine and L-Glutamate + Phenylpyruvate. L-Phenylalanine + 2-Oxoglutarate <=> Phenylpyruvate + L-Glutamate (R00694, EC 2.6.1.1, 2.6.1.5, 2.6.1.57). Catalysed by aromatic amino acid aminotransferase I / 2-aminoadipate transaminase: AFLA_006053, AFLA_006709, AFLA_010210; aspartate aminotransferase, cytoplasmic: AFLA_001827, AFLA_002619, AFLA_008081, AFLA_009351; aspartate aminotransferase, mitochondrial: AFLA_000497.
* Links 2-Oxoglutarate + L-Tyrosine and L-Glutamate + 3-(4-Hydroxyphenyl)pyruvate. L-Tyrosine + 2-Oxoglutarate <=> 3-(4-Hydroxyphenyl)pyruvate + L-Glutamate (R00734, EC 2.6.1.1, 2.6.1.5, 2.6.1.57). Catalysed by aromatic amino acid aminotransferase I / 2-aminoadipate transaminase: AFLA_006053, AFLA_006709, AFLA_010210; aspartate aminotransferase, cytoplasmic: AFLA_001827, AFLA_002619, AFLA_008081, AFLA_009351; aspartate aminotransferase, mitochondrial: AFLA_000497.
* 2-Oxoglutarate => Succinyl-CoA. 2-Oxoglutarate + CoA + NAD+ <=> Succinyl-CoA + CO2 + NADH + H+ (R08549, EC 1.2.1.105). Catalysed by 2-oxoglutarate dehydrogenase E1 component: AFLA_000618; dihydrolipoyl dehydrogenase: AFLA_007871; 2-oxoglutarate dehydrogenase E2 component (dihydrolipoamide succinyltransferase): AFLA_003999, AFLA_010642.
* Homoisocitrate => Oxaloglutarate. Homoisocitrate + NAD+ <=> Oxaloglutarate + NADH + H+ (R04862, EC 1.1.1.87). Catalysed by homoisocitrate dehydrogenase: AFLA_004390.
* Oxaloglutarate => 2-Oxoadipate. Oxaloglutarate <=> 2-Oxoadipate + CO2 (R01936, EC 1.1.1.87). Catalysed by homoisocitrate dehydrogenase: AFLA_004390.
* 2-Oxoadipate => Glutaryl-CoA. 2-Oxoadipate + CoA + NAD+ <=> Glutaryl-CoA + CO2 + NADH + H+ (R01933, EC 1.2.1.-). Catalysed by dihydrolipoyl dehydrogenase: AFLA_007871; 2-oxoglutarate dehydrogenase E2 component (dihydrolipoamide succinyltransferase): AFLA_003999, AFLA_010642.
* 2-Oxoadipate <=> L-2-Aminoadipate. L-2-Aminoadipate + 2-Oxoglutarate <=> 2-Oxoadipate + L-Glutamate (R01939, EC 2.6.1.39). Catalysed by aromatic amino acid aminotransferase I / 2-aminoadipate transaminase: AFLA_006053, AFLA_006709, AFLA_010210.
* Pyruvate => Acetyl-CoA. Pyruvate + CoA + NAD+ <=> Acetyl-CoA + CO2 + NADH + H+ (R00209, EC 1.2.1.104). Catalysed by pyruvate dehydrogenase E1 component subunit alpha: AFLA_001398, AFLA_002678; pyruvate dehydrogenase E1 component subunit beta: AFLA_009132; dihydrolipoyl dehydrogenase: AFLA_007871; pyruvate dehydrogenase E2 component (dihydrolipoyllysine-residue acetyltransferase): AFLA_003225.
* 3-Methyl-2-oxobutanoic acid => 2-Methylpropanoyl-CoA. 3-Methyl-2-oxobutanoic acid + CoA + NAD+ <=> 2-Methylpropanoyl-CoA + CO2 + NADH + H+ (R01210, EC 1.2.1.25). Catalysed by 2-oxoisovalerate dehydrogenase E1 component subunit alpha: AFLA_012679; 2-oxoisovalerate dehydrogenase E1 component subunit beta: AFLA_006698; dihydrolipoyl dehydrogenase: AFLA_007871; 2-oxoisovalerate dehydrogenase E2 component (dihydrolipoyl transacylase): AFLA_000660.
* 2-Oxobutanoate <=> (S)-2-Aminobutanoate. (S)-2-Aminobutanoate + 2-Oxoglutarate <=> 2-Oxobutanoate + L-Glutamate (R10991, EC 2.6.1.42). Catalysed by branched-chain amino acid aminotransferase: AFLA_003756, AFLA_006488, AFLA_007331, AFLA_007406, AFLA_007995.
* (S)-3-Methyl-2-oxopentanoic acid => (S)-2-Methylbutanoyl-CoA. (S)-3-Methyl-2-oxopentanoic acid + CoA + NAD+ <=> (S)-2-Methylbutanoyl-CoA + CO2 + NADH + H+ (R03171, EC 1.2.1.25). Catalysed by 2-oxoisovalerate dehydrogenase E1 component subunit alpha: AFLA_012679; 2-oxoisovalerate dehydrogenase E1 component subunit beta: AFLA_006698; dihydrolipoyl dehydrogenase: AFLA_007871; 2-oxoisovalerate dehydrogenase E2 component (dihydrolipoyl transacylase): AFLA_000660.
* Oxaloacetate <=> L-Aspartate. L-Aspartate + 2-Oxoglutarate <=> Oxaloacetate + L-Glutamate (R00355, EC 2.6.1.1). Catalysed by aspartate aminotransferase, cytoplasmic: AFLA_001827, AFLA_002619, AFLA_008081, AFLA_009351; aspartate aminotransferase, mitochondrial: AFLA_000497.
* alpha-Isopropylmalate => (2R,3S)-3-Isopropylmalate. (2R,3S)-3-Isopropylmalate <=> alpha-Isopropylmalate (R10170, EC 4.2.1.33). Catalysed by 3-isopropylmalate dehydratase: AFLA_005752.
* (2R,3S)-3-Isopropylmalate => 4-Methyl-2-oxopentanoate. (2R,3S)-3-Isopropylmalate + NAD+ <=> 4-Methyl-2-oxopentanoate + CO2 + NADH + H+ (R10052, EC 1.1.1.85). Catalysed by 3-isopropylmalate dehydrogenase: AFLA_003954, AFLA_013201.
* 4-Methyl-2-oxopentanoate <=> L-Leucine. L-Leucine + 2-Oxoglutarate <=> 4-Methyl-2-oxopentanoate + L-Glutamate (R01090, EC 2.6.1.42). Catalysed by branched-chain amino acid aminotransferase: AFLA_003756, AFLA_006488, AFLA_007331, AFLA_007406, AFLA_007995.
* 4-Methyl-2-oxopentanoate => 3-Methylbutanoyl-CoA. 4-Methyl-2-oxopentanoate + CoA + NAD+ <=> 3-Methylbutanoyl-CoA + CO2 + NADH + H+ (R01651, EC 1.2.1.25). Catalysed by 2-oxoisovalerate dehydrogenase E1 component subunit alpha: AFLA_012679; 2-oxoisovalerate dehydrogenase E1 component subunit beta: AFLA_006698; dihydrolipoyl dehydrogenase: AFLA_007871; 2-oxoisovalerate dehydrogenase E2 component (dihydrolipoyl transacylase): AFLA_000660.
* L-Alanine <=> Pyruvate. L-Alanine + Glyoxylate <=> Pyruvate + Glycine (R00369, EC 2.6.1.44). Catalysed by alanine-glyoxylate transaminase / serine-glyoxylate transaminase / serine-pyruvate transaminase: AFLA_002648.
* Links 2-Oxo-5-methylthiopentanoic acid and Homomethionine. 2-Oxo-5-methylthiopentanoic acid + L-Amino acid <=> Homomethionine + 2-Oxo acid (R08622, EC 2.6.1.-). Catalysed by branched-chain amino acid aminotransferase: AFLA_003756, AFLA_006488, AFLA_007331, AFLA_007406, AFLA_007995.
* Links 2-Oxo-6-methylthiohexanoic acid and Dihomomethionine. 2-Oxo-6-methylthiohexanoic acid + L-Amino acid <=> Dihomomethionine + 2-Oxo acid (R08626, EC 2.6.1.-). Catalysed by branched-chain amino acid aminotransferase: AFLA_003756, AFLA_006488, AFLA_007331, AFLA_007406, AFLA_007995.

Modules complete in this genome:
* Valine/isoleucine biosynthesis, pyruvate => valine / 2-oxobutanoate => isoleucine (M00019)
* Ornithine biosynthesis, glutamate => ornithine (M00028)
* Citrate cycle, first carbon oxidation, oxaloacetate => 2-oxoglutarate (M00010)
* Citrate cycle, second carbon oxidation, 2-oxoglutarate => oxaloacetate (M00011)
* Lysine biosynthesis, 2-oxoglutarate => 2-oxoadipate (M00433)
* Leucine biosynthesis, 2-oxoisovalerate => 2-oxoisocaproate (M00432)
* Pyruvate oxidation, pyruvate => acetyl-CoA (M00307)
